itaconate biosynthesis I in Setaria italica
Subsystem of Setaria_italica_SEED_model (dengxiao01/model_contorl), a genome-scale metabolic model of Setaria italica. It holds 3 reactions.
The model file names no subsystems; reactions are grouped by the subsystem or pathway that their identifiers have in BiGG, VMH, KEGG or MetaCyc, so a group may be only a fragment of its pathway.

1. CisAconEquiv
   cis-Aconitate [stroma_0] ⇌ cis-Aconitate [cytosol_0]
   Genes: unknown gene

2. CisAconEquiv
   cis-Aconitate [mitochondria_0] ⇌ cis-Aconitate [cytosol_0]
   Genes: unknown gene

3. CisAconEquiv
   cis-Aconitate [peroxisome_0] ⇌ cis-Aconitate [cytosol_0]
   Genes: unknown gene